Cardiolipin Biosynthesis CL(11:0/21:0/21:0/21:0) (SMP0185554)

Organism: Homo sapiens
Category: Metabolite Pathway / Metabolic

Summary
Cardiolipin (CL) is an important component of the inner mitochondrial membrane where it constitutes about 20% of the total lipid composition. It is essential for the optimal function of numerous enzymes that are involved in mitochondrial energy metabolism (Wikipedia). Cardiolipin biosynthesis occurs mainly in the mitochondria, but there also exists an alternative synthesis route for CDP-diacylglycerol that takes place in the endoplasmic reticulum. This second route may supplement this pathway. All membrane-localized enzymes are coloured dark green in the image. First, dihydroxyacetone phosphate (or glycerone phosphate) from glycolysis is used by the cytosolic enzyme glycerol-3-phosphate dehydrogenase [NAD(+)] to synthesize sn-glycerol 3-phosphate. Second, the mitochondrial outer membrane enzyme glycerol-3-phosphate acyltransferase esterifies an acyl-group to the sn-1 position of sn-glycerol 3-phosphate to form 1-acyl-sn-glycerol 3-phosphate (lysophosphatidic acid or LPA). Third, the enzyme 1-acyl-sn-glycerol-3-phosphate acyltransferase converts LPA into phosphatidic acid (PA or 1,2-diacyl-sn-glycerol 3-phosphate) by esterifying an acyl-group to the sn-2 position of the glycerol backbone. PA is then transferred to the inner mitochondrial membrane to continue cardiolipin synthesis. Fourth, magnesium-dependent phosphatidate cytidylyltransferase catalyzes the conversion of PA into CDP-diacylglycerol. Fifth, CDP-diacylglycerol--glycerol-3-phosphate 3-phosphatidyltransferase synthesizes phosphatidylglycerophosphate (PGP). Sixth, phosphatidylglycerophosphatase and protein-tyrosine phosphatase dephosphorylates PGP to form phosphatidylglycerol (PG). Last, cardiolipin synthase catalyzes the synthesis of cardiolipin by transferring a phosphatidyl group from a second CDP-diacylglycerol to PG. It requires a divalent metal cation cofactor.

References
PMID 16678169, PMID 21173190, PMID 22409430, PMID 18238778, PMID 16460752, PMID 24549054, PMID 7772607, PMID 14702039, PMID 17974005